Cardiolipin Biosynthesis CL(8:0/i-14:0/16:0/20:0) (SMP0497029)

Organism: Mus musculus
Category: Metabolite Pathway / Metabolic

Summary
Cardiolipin (CL) is an important component of the inner mitochondrial membrane where it constitutes about 20% of the total lipid composition. It is essential for the optimal function of numerous enzymes that are involved in mitochondrial energy metabolism (Wikipedia). Cardiolipin biosynthesis occurs mainly in the mitochondria, but there also exists an alternative synthesis route for CDP-diacylglycerol that takes place in the endoplasmic reticulum. This second route may supplement this pathway. All membrane-localized enzymes are coloured dark green in the image. First, dihydroxyacetone phosphate (or glycerone phosphate) from glycolysis is used by the cytosolic enzyme glycerol-3-phosphate dehydrogenase [NAD(+)] to synthesize sn-glycerol 3-phosphate. Second, the mitochondrial outer membrane enzyme glycerol-3-phosphate acyltransferase esterifies an acyl-group to the sn-1 position of sn-glycerol 3-phosphate to form 1-acyl-sn-glycerol 3-phosphate (lysophosphatidic acid or LPA). Third, the enzyme 1-acyl-sn-glycerol-3-phosphate acyltransferase converts LPA into phosphatidic acid (PA or 1,2-diacyl-sn-glycerol 3-phosphate) by esterifying an acyl-group to the sn-2 position of the glycerol backbone. PA is then transferred to the inner mitochondrial membrane to continue cardiolipin synthesis. Fourth, magnesium-dependent phosphatidate cytidylyltransferase catalyzes the conversion of PA into CDP-diacylglycerol. Fifth, CDP-diacylglycerol--glycerol-3-phosphate 3-phosphatidyltransferase synthesizes phosphatidylglycerophosphate (PGP). Sixth, phosphatidylglycerophosphatase and protein-tyrosine phosphatase dephosphorylates PGP to form phosphatidylglycerol (PG). Last, cardiolipin synthase catalyzes the synthesis of cardiolipin by transferring a phosphatidyl group from a second CDP-diacylglycerol to PG. It requires a divalent metal cation cofactor.

Reactions among these elements
1. Dihydroxyacetone phosphate + NADH => Glycerol 3-phosphate + NAD; catalyst: Glycerol-3-phosphate dehydrogenase [NAD(+)], cytoplasmic (Gpd1)
2. Octanoyl-CoA + Glycerol 3-phosphate => Coenzyme A + LysoPA(8:0/0:0); catalyst: Glycerol-3-phosphate acyltransferase (Gpam)
3. LysoPA(8:0/0:0) + Isotetradecanoyl-CoA => Coenzyme A + PA(8:0/i-14:0); catalyst: 1-Acyl-sn-glycerol-3-phosphate acyltransferase epsilon

Proteins
Glycerol-3-phosphate dehydrogenase [NAD(+)], cytoplasmic (Gpd1, P13707); Glycerol-3-phosphate dehydrogenase [NAD(+)], cytoplasmic (Gpd1, Q5DTS5); 1-Acyl-sn-glycerol-3-phosphate acyltransferase epsilon (Agpat5, Q9D1E8); 1-acyl-sn-glycerol-3-phosphate acyltransferase epsilon (Agpat5, Q8CGN6); Phosphatidate cytidylyltransferase 2 (Cds2, Q99L43); Phosphatidate cytidylyltransferase 2 (Cds2, Q6NSU1); CDP-diacylglycerol--glycerol-3-phosphate 3-phosphatidyltransferase, mitochondrial (Pgs1, Q8BHF7); CDP-diacylglycerol--glycerol-3-phosphate 3-phosphatidyltransferase, mitochondrial (Pgs1, Q8R4R7); Phosphatidylglycerophosphatase and protein-tyrosine phosphatase 1 (Ptpmt1, Q66GT5); Phosphatidylglycerophosphatase and protein-tyrosine phosphatase 1 (Ptpmt1, Q9D622); Glycerol-3-phosphate acyltransferase; Cardiolipin synthase

Genes in the diagram
Gpam, Crls1

Metabolites
CDP-DG(16:0/20:0); Coenzyme A; Cytidine monophosphate; Cytidine triphosphate; Dihydroxyacetone phosphate; Glycerol 3-phosphate; Hydrogen Ion; Isotetradecanoyl-CoA; LysoPA(8:0/0:0); NAD; NADH; Octanoyl-CoA; PA(8:0/i-14:0); PG(16:0/16:0); Phosphate; Pyrophosphate; Water

References
PMID 3027100, PMID 3755721, PMID 3015943, PMID 1721057, PMID 16682971, PMID 16141072